Path2Models BMID000000140735: Pentose and glucuronate interconversions
Organism: Alicyclobacillus acidocaldarius subsp. acidocaldarius (strain ATCC 27009 / DSM 446 / 104-1A)
13 reactions and 14 genes.
The model assigns no subsystems; reactions are grouped by the KEGG pathway of their KEGG reaction, so a group may be only a fragment of its pathway. Arrows are two-way because the pipeline did not curate directions.

1. D-Ribulose-5-phosphate 3-epimerase (MNXR4653_i), EC 5.1.3.1
   D-xylulose 5-phosphate(2-) <=> D-ribulose 5-phosphate(2-)  (intracellular)
   Genes: Aaci_1327

2. ATP:D-ribulose 5-phosphotransferase (MNXR35612_i), EC 2.7.1.16, 2.7.1.47
   H(+) + D-ribulose 5-phosphate(2-) + ADP <=> ATP + D-Ribulose  (intracellular)
   Genes: Aaci_2899

3. L-Arabinose aldose-ketose-isomerase (MNXR765_i), EC 5.3.1.4
   L-arabinopyranose <=> L-Ribulose  (intracellular)
   Genes: Aaci_2897

4. ATP:L-ribulose 5-phosphotransferase (MNXR4587_i), EC 2.7.1.16
   H(+) + ADP + L-ribulose 5-phosphate(2-) <=> L-Ribulose + ATP  (intracellular)
   Genes: Aaci_2899

5. L-ribulose-5-phosphate 4-epimerase (MNXR4588_i), EC 5.1.3.4
   D-xylulose 5-phosphate(2-) <=> L-ribulose 5-phosphate(2-)  (intracellular)
   Genes: Aaci_2898

6. ATP:D-xylulose 5-phosphotransferase (MNXR35620_i), EC 2.7.1.17
   H(+) + D-xylulose 5-phosphate(2-) + ADP <=> ATP + D-Xylulose  (intracellular)
   Genes: Aaci_2179

7. D-xylose aldose-ketose-isomerase (MNXR32596_i), EC 5.3.1.5
   D-xylose <=> D-Xylulose  (intracellular)
   Genes: Aaci_2180

8. UTP:alpha-D-glucose-1-phosphate uridylyltransferase (MNXR37123_i), EC 2.7.7.9
   H(+) + diphosphate(3-) + UDP-D-glucose(2-) <=> H(+) + UTP (3-) + alpha-D-glucose 1-phosphate(2-)  (intracellular)
   Genes: Aaci_2073

9. D-mannonate hydro-lyase (MNXR3617_i), EC 4.2.1.8
   H2O + 2-dehydro-3-deoxy-D-gluconate <=> D-mannonate  (intracellular)
   Genes: Aaci_2289

10. D-altronate hydro-lyase (2-dehydro-3-deoxy-D-gluconate-forming) (MNXR686_i), EC 4.2.1.7
   H2O + 2-dehydro-3-deoxy-D-gluconate <=> D-altronate  (intracellular)
   Genes: Aaci_1575

11. D-Altronate:NAD+ 3-oxidoreductase (MNXR32450_i), EC 1.1.1.57, 1.1.1.58
   H(+) + NADH(2-) + D-Tagaturonate <=> D-altronate + NAD(+)  (intracellular)
   Genes: Aaci_1577

12. ATP:L-xylulose 1-phosphotransferase (MNXR59298_i), EC 2.7.1.5
   ATP + L-Xylulose <=> ADP + L-Xylulose 1-phosphate  (intracellular)
   Genes: Aaci_0704

13. 2,5-dioxopentanoate:NADP+ 5-oxidoreductase (MNXR5727_i), EC 1.2.1.-, 1.2.1.26, 1.2.1.3
   H2O + NADP(+) + 2,5-dioxopentanoate <=> 2 H(+) + 2-oxoglutarate + NADPH  (intracellular)
   Genes: Aaci_0316 or Aaci_0749 or Aaci_1057

Genes: Aaci_1327, Aaci_2897, Aaci_2899, Aaci_2898, Aaci_2179, Aaci_2180, Aaci_2073, Aaci_2289, Aaci_1575, Aaci_1577, Aaci_0704, Aaci_0316, Aaci_0749, Aaci_1057